B_longum_NCC2705 (cumbof/muODE), a genome-scale metabolic model of an organism or community that the file does not name: subsystems with one or two reactions (part 2 of 2)

propanoyl CoA degradation I
- ATP + H2CO3 + Propionyl-CoA → H+ + ADP + Phosphate + D-methylmalonyl-CoA in the cytosol. Propanoyl-CoA:carbon-dioxide ligase (ADP-forming) (EC 6.4.1.3), encoded by NC_004307_2_1555.
- 4 H+ + ATP + H2CO3 + Butyryl-CoA → ADP + Phosphate + Ethylmalonyl-CoA in the cytosol. butanoyl-CoA:carbon-dioxide ligase (ADP-forming) (EC 6.4.1.3), encoded by NC_004307_2_1555.

L-lysine biosynthesis V
- 2-Oxoglutarate + L-2-Aminoadipate ⇌ L-Glutamate + 2-Oxoadipate in the cytosol. L-2-Aminoadipate:2-oxoglutarate aminotransferase (EC 2.6.1.39), encoded by NC_004307_2_1338 or NC_004307_2_1542 or NC_004307_2_840.
- L-Glutamate + C-terminal-L-glutamyl-gamma-L-alpha-aminoadipate semialdehyde(2-) ⇌ 2-Oxoglutarate + C-terminal-gamma-L-glutamyl-L-lysine group in the cytosol. LysW-gamma-L-lysine:2-oxoglutarate 6-aminotransferase (EC 2.6.1.118), encoded by NC_004307_2_757.

Entner-Doudoroff shunt
- 6-Phospho-D-gluconate → H2O + 2-Keto-3-deoxy-6-phosphogluconate in the cytosol. 6-Phospho-D-gluconate hydro-lyase(2-dehydro-3-deoxy-6-phospho-D-gluconate-forming) (EC 4.2.1.12), encoded by NC_004307_2_1805.
- 6-Phospho-D-gluconate → H2O + 2-Dehydro-3-deoxy-D-galactonate 6-phosphate in the cytosol. 6-Phospho-D-gluconate hydro-lyase(2-dehydro-3-deoxy-6-phospho-D-gluconate-forming) (EC 4.2.1.12), encoded by NC_004307_2_1805.

pyrimidine deoxyribonucleosides salvage
- 5-10-Methylenetetrahydrofolate + dUMP → Dihydrofolate + dTMP in the cytosol. 5,10-Methylenetetrahydrofolate:dUMP C-methyltransferase (EC 2.1.1.45), encoded by NC_004307_2_1685.
- 5-10-Methylenetetrahydrofolate + dUMP + FMNH2 ⇌ H+ + FMN + Tetrahydrofolate + dTMP in the cytosol. TMDSf (EC 2.1.1.45), encoded by NC_004307_2_1685.

L-lysine degradation IV
- 2-Oxoglutarate + 5-Aminopentanoate ⇌ L-Glutamate + 5-Oxopentanoate in the cytosol. 5-Aminopentanoate:2-oxoglutarate aminotransferase (EC 2.6.1.48), encoded by NC_004307_2_757.

dTDP-D-forosamine biosynthesis
- Glucose-1-phosphate + TTP ⇌ PPi + dTDPglucose in the cytosol. dTTP:alpha-D-glucose-1-phosphate thymidylyltransferase (EC 2.7.7.24), encoded by NC_004307_2_949.
- dTDPglucose → H2O + dTDP-4-oxo-6-deoxy-D-glucose in the cytosol. dTDPglucose 4,6-hydro-lyase (EC 4.2.1.46), encoded by NC_004307_2_1498 or NC_004307_2_951.

dTDP-D-desosamine biosynthesis
- Glucose-1-phosphate + TTP ⇌ PPi + dTDPglucose in the cytosol. dTTP:alpha-D-glucose-1-phosphate thymidylyltransferase (EC 2.7.7.24), encoded by NC_004307_2_949.
- dTDPglucose → H2O + dTDP-4-oxo-6-deoxy-D-glucose in the cytosol. dTDPglucose 4,6-hydro-lyase (EC 4.2.1.46), encoded by NC_004307_2_1498 or NC_004307_2_951.

dTDP-3-acetamido-alpha-D-fucose biosynthesis
- Glucose-1-phosphate + TTP ⇌ PPi + dTDPglucose in the cytosol. dTTP:alpha-D-glucose-1-phosphate thymidylyltransferase (EC 2.7.7.24), encoded by NC_004307_2_949.
- dTDPglucose → H2O + dTDP-4-oxo-6-deoxy-D-glucose in the cytosol. dTDPglucose 4,6-hydro-lyase (EC 4.2.1.46), encoded by NC_004307_2_1498 or NC_004307_2_951.

dTDP-D-olivose, dTDP-D-oliose and dTDP-D-mycarose biosynthesis
- Glucose-1-phosphate + TTP ⇌ PPi + dTDPglucose in the cytosol. dTTP:alpha-D-glucose-1-phosphate thymidylyltransferase (EC 2.7.7.24), encoded by NC_004307_2_949.
- dTDPglucose → H2O + dTDP-4-oxo-6-deoxy-D-glucose in the cytosol. dTDPglucose 4,6-hydro-lyase (EC 4.2.1.46), encoded by NC_004307_2_1498 or NC_004307_2_951.

dTDP-L-olivose biosynthesis
- Glucose-1-phosphate + TTP ⇌ PPi + dTDPglucose in the cytosol. dTTP:alpha-D-glucose-1-phosphate thymidylyltransferase (EC 2.7.7.24), encoded by NC_004307_2_949.
- dTDPglucose → H2O + dTDP-4-oxo-6-deoxy-D-glucose in the cytosol. dTDPglucose 4,6-hydro-lyase (EC 4.2.1.46), encoded by NC_004307_2_1498 or NC_004307_2_951.

dTDP-L-mycarose biosynthesis
- Glucose-1-phosphate + TTP ⇌ PPi + dTDPglucose in the cytosol. dTTP:alpha-D-glucose-1-phosphate thymidylyltransferase (EC 2.7.7.24), encoded by NC_004307_2_949.
- dTDPglucose → H2O + dTDP-4-oxo-6-deoxy-D-glucose in the cytosol. dTDPglucose 4,6-hydro-lyase (EC 4.2.1.46), encoded by NC_004307_2_1498 or NC_004307_2_951.

dTDP-L-megosamine biosynthesis
- Glucose-1-phosphate + TTP ⇌ PPi + dTDPglucose in the cytosol. dTTP:alpha-D-glucose-1-phosphate thymidylyltransferase (EC 2.7.7.24), encoded by NC_004307_2_949.
- dTDPglucose → H2O + dTDP-4-oxo-6-deoxy-D-glucose in the cytosol. dTDPglucose 4,6-hydro-lyase (EC 4.2.1.46), encoded by NC_004307_2_1498 or NC_004307_2_951.

dTDP-4-O-demethyl-beta-L-noviose biosynthesis
- Glucose-1-phosphate + TTP ⇌ PPi + dTDPglucose in the cytosol. dTTP:alpha-D-glucose-1-phosphate thymidylyltransferase (EC 2.7.7.24), encoded by NC_004307_2_949.
- dTDPglucose → H2O + dTDP-4-oxo-6-deoxy-D-glucose in the cytosol. dTDPglucose 4,6-hydro-lyase (EC 4.2.1.46), encoded by NC_004307_2_1498 or NC_004307_2_951.

dTDP-D-beta-fucofuranose biosynthesis
- Glucose-1-phosphate + TTP ⇌ PPi + dTDPglucose in the cytosol. dTTP:alpha-D-glucose-1-phosphate thymidylyltransferase (EC 2.7.7.24), encoded by NC_004307_2_949.
- dTDPglucose → H2O + dTDP-4-oxo-6-deoxy-D-glucose in the cytosol. dTDPglucose 4,6-hydro-lyase (EC 4.2.1.46), encoded by NC_004307_2_1498 or NC_004307_2_951.

dTDP-N-acetylviosamine biosynthesis
- Glucose-1-phosphate + TTP ⇌ PPi + dTDPglucose in the cytosol. dTTP:alpha-D-glucose-1-phosphate thymidylyltransferase (EC 2.7.7.24), encoded by NC_004307_2_949.
- dTDPglucose → H2O + dTDP-4-oxo-6-deoxy-D-glucose in the cytosol. dTDPglucose 4,6-hydro-lyase (EC 4.2.1.46), encoded by NC_004307_2_1498 or NC_004307_2_951.

dTDP-3-acetamido-3,6-dideoxy-alpha-D-glucose biosynthesis
- Glucose-1-phosphate + TTP ⇌ PPi + dTDPglucose in the cytosol. dTTP:alpha-D-glucose-1-phosphate thymidylyltransferase (EC 2.7.7.24), encoded by NC_004307_2_949.
- dTDPglucose → H2O + dTDP-4-oxo-6-deoxy-D-glucose in the cytosol. dTDPglucose 4,6-hydro-lyase (EC 4.2.1.46), encoded by NC_004307_2_1498 or NC_004307_2_951.

dTDP-6-deoxy-alpha-D-allose biosynthesis
- Glucose-1-phosphate + TTP ⇌ PPi + dTDPglucose in the cytosol. dTTP:alpha-D-glucose-1-phosphate thymidylyltransferase (EC 2.7.7.24), encoded by NC_004307_2_949.
- dTDPglucose → H2O + dTDP-4-oxo-6-deoxy-D-glucose in the cytosol. dTDPglucose 4,6-hydro-lyase (EC 4.2.1.46), encoded by NC_004307_2_1498 or NC_004307_2_951.

dTDP-alpha-D-mycaminose biosynthesis
- Glucose-1-phosphate + TTP ⇌ PPi + dTDPglucose in the cytosol. dTTP:alpha-D-glucose-1-phosphate thymidylyltransferase (EC 2.7.7.24), encoded by NC_004307_2_949.
- dTDPglucose → H2O + dTDP-4-oxo-6-deoxy-D-glucose in the cytosol. dTDPglucose 4,6-hydro-lyase (EC 4.2.1.46), encoded by NC_004307_2_1498 or NC_004307_2_951.

dTDP-beta-L-4-epi-vancosamine biosynthesis
- Glucose-1-phosphate + TTP ⇌ PPi + dTDPglucose in the cytosol. dTTP:alpha-D-glucose-1-phosphate thymidylyltransferase (EC 2.7.7.24), encoded by NC_004307_2_949.
- dTDPglucose → H2O + dTDP-4-oxo-6-deoxy-D-glucose in the cytosol. dTDPglucose 4,6-hydro-lyase (EC 4.2.1.46), encoded by NC_004307_2_1498 or NC_004307_2_951.

dTDP-beta-L-digitoxose biosynthesis
- Glucose-1-phosphate + TTP ⇌ PPi + dTDPglucose in the cytosol. dTTP:alpha-D-glucose-1-phosphate thymidylyltransferase (EC 2.7.7.24), encoded by NC_004307_2_949.
- dTDPglucose → H2O + dTDP-4-oxo-6-deoxy-D-glucose in the cytosol. dTDPglucose 4,6-hydro-lyase (EC 4.2.1.46), encoded by NC_004307_2_1498 or NC_004307_2_951.

dTDP-D-ravidosamine and dTDP-4-acetyl-D-ravidosamine biosynthesis
- Glucose-1-phosphate + TTP ⇌ PPi + dTDPglucose in the cytosol. dTTP:alpha-D-glucose-1-phosphate thymidylyltransferase (EC 2.7.7.24), encoded by NC_004307_2_949.
- dTDPglucose → H2O + dTDP-4-oxo-6-deoxy-D-glucose in the cytosol. dTDPglucose 4,6-hydro-lyase (EC 4.2.1.46), encoded by NC_004307_2_1498 or NC_004307_2_951.

dTDP-L-daunosamine biosynthesis
- Glucose-1-phosphate + TTP ⇌ PPi + dTDPglucose in the cytosol. dTTP:alpha-D-glucose-1-phosphate thymidylyltransferase (EC 2.7.7.24), encoded by NC_004307_2_949.
- dTDPglucose → H2O + dTDP-4-oxo-6-deoxy-D-glucose in the cytosol. dTDPglucose 4,6-hydro-lyase (EC 4.2.1.46), encoded by NC_004307_2_1498 or NC_004307_2_951.

dTDP-sibirosamine biosynthesis
- Glucose-1-phosphate + TTP ⇌ PPi + dTDPglucose in the cytosol. dTTP:alpha-D-glucose-1-phosphate thymidylyltransferase (EC 2.7.7.24), encoded by NC_004307_2_949.
- dTDPglucose → H2O + dTDP-4-oxo-6-deoxy-D-glucose in the cytosol. dTDPglucose 4,6-hydro-lyase (EC 4.2.1.46), encoded by NC_004307_2_1498 or NC_004307_2_951.

glycerol degradation III
- H+ + NADH + Propanal ⇌ NAD + Optal in the cytosol. Propane-1,3-diol:NAD+ 1-oxidoreductase (EC 1.1.1.1), encoded by NC_004307_2_1599 or NC_004307_2_1693.
- NAD + 1,3-Propanediol ⇌ H+ + NADH + 3-Hydroxypropanal in the cytosol. propane-1,3-diol:NAD+ 1-oxidoreductase (EC 1.1.1.202), encoded by NC_004307_2_1693.

D-xylose degradation IV
- D-Xylonate → H2O + 2-Dehydro-3-deoxy-D-xylonate in the cytosol. D-Xylonate hydro-lyase (EC 4.2.1.82), encoded by NC_004307_2_1805.

D-xylose degradation VI
- D-Xylonate → H2O + 2-Dehydro-3-deoxy-D-xylonate in the cytosol. D-Xylonate hydro-lyase (EC 4.2.1.82), encoded by NC_004307_2_1805.

L-arabinose degradation V
- L-Arabinonate → H2O + 2-Dehydro-3-deoxy-L-pentonate in the cytosol. L-Arabinonate hydro-lyase (EC 4.2.1.25), encoded by NC_004307_2_1805.

1,2-propanediol biosynthesis from lactate (engineered)
- NADP + 1,2-Propanediol ⇌ H+ + NADPH + Lactaldehyde in the cytosol. Propane-1,2-diol:NAD+ 1-oxidoreductase (EC 1.1.1.21), encoded by NC_004307_2_1011 or NC_004307_2_132 or NC_004307_2_978.
- NADP + (2S)-propane-1,2-diol ⇌ H+ + NADPH + L-Lactaldehyde in the cytosol. Propane-1,2-diol:NAD+ 1-oxidoreductase (EC 1.1.1.21), encoded by NC_004307_2_1011 or NC_004307_2_132 or NC_004307_2_978.

m-cresol degradation
- NAD + 2-phenylethanol ⇌ H+ + NADH + alpha-Tolualdehyde in the cytosol. Phenylethylalcohol:NAD+ oxidoreductase (EC 1.1.1.1), encoded by NC_004307_2_1599 or NC_004307_2_1693.
- NAD + Tyrosol ⇌ H+ + NADH + 4-Hydroxyphenylacetaldehyde in the cytosol. 4-Hydroxyphenylethanol:NAD+ oxidoreductase (EC 1.1.1.1), encoded by NC_004307_2_1599 or NC_004307_2_1693.

1,3-dimethylbenzene degradation to 3-methylbenzoate
- NAD + 2-phenylethanol ⇌ H+ + NADH + alpha-Tolualdehyde in the cytosol. Phenylethylalcohol:NAD+ oxidoreductase (EC 1.1.1.1), encoded by NC_004307_2_1599 or NC_004307_2_1693.
- NAD + Tyrosol ⇌ H+ + NADH + 4-Hydroxyphenylacetaldehyde in the cytosol. 4-Hydroxyphenylethanol:NAD+ oxidoreductase (EC 1.1.1.1), encoded by NC_004307_2_1599 or NC_004307_2_1693.

1,4-dimethylbenzene degradation to 4-methylbenzoate
- NAD + 2-phenylethanol ⇌ H+ + NADH + alpha-Tolualdehyde in the cytosol. Phenylethylalcohol:NAD+ oxidoreductase (EC 1.1.1.1), encoded by NC_004307_2_1599 or NC_004307_2_1693.
- NAD + Tyrosol ⇌ H+ + NADH + 4-Hydroxyphenylacetaldehyde in the cytosol. 4-Hydroxyphenylethanol:NAD+ oxidoreductase (EC 1.1.1.1), encoded by NC_004307_2_1599 or NC_004307_2_1693.

3-chlorotoluene degradation II
- NAD + 2-phenylethanol ⇌ H+ + NADH + alpha-Tolualdehyde in the cytosol. Phenylethylalcohol:NAD+ oxidoreductase (EC 1.1.1.1), encoded by NC_004307_2_1599 or NC_004307_2_1693.
- NAD + Tyrosol ⇌ H+ + NADH + 4-Hydroxyphenylacetaldehyde in the cytosol. 4-Hydroxyphenylethanol:NAD+ oxidoreductase (EC 1.1.1.1), encoded by NC_004307_2_1599 or NC_004307_2_1693.

toluene degradation to benzoate
- NAD + 2-phenylethanol ⇌ H+ + NADH + alpha-Tolualdehyde in the cytosol. Phenylethylalcohol:NAD+ oxidoreductase (EC 1.1.1.1), encoded by NC_004307_2_1599 or NC_004307_2_1693.
- NAD + Tyrosol ⇌ H+ + NADH + 4-Hydroxyphenylacetaldehyde in the cytosol. 4-Hydroxyphenylethanol:NAD+ oxidoreductase (EC 1.1.1.1), encoded by NC_004307_2_1599 or NC_004307_2_1693.

spermine biosynthesis
- S-Adenosylmethioninamine + Spermidine ⇌ H+ + 5-Methylthioadenosine + Spermine in the cytosol. S-adenosylmethioninamine:spermidine 3-aminopropyltransferase (EC 2.5.1.16), encoded by NC_004307_2_209.

creatinine degradation II
- H+ + H2O + Creatinine → NH3 + N-Methylhydantoin in the cytosol. Creatinine iminohydrolase (EC 3.5.4.1), encoded by NC_004307_2_11.

D-arabinose degradation IV
- D-Arabinonate → H2O + 2-Dehydro-3-deoxy-D-xylonate in the cytosol. D-Arabinonate hydro-lyase (EC 4.2.1.5), encoded by NC_004307_2_1556.

D-galactonate degradation
- D-Galactonate → H2O + 2-Dehydro-3-deoxy-D-galactonate in the cytosol. D-Galactonate hydro-lyase (EC 4.2.1.140, 4.2.1.6), encoded by NC_004307_2_1805.

L-cysteine biosynthesis VII (from S-sulfo-L-cysteine)
- O-Acetyl-L-serine + H2S2O3 ⇌ H+ + Acetate + S-sulfocysteine in the cytosol. O3-Acetyl-L-serine acetate-lyase (adding hydrogen sulfide) (EC 2.5.1.47), encoded by NC_004307_2_852.

thiamine diphosphate biosynthesis II (Bacillus)
- 4-Methyl-5--2-phosphoethyl-thiazole + 4-Amino-2-methyl-5-diphosphomethylpyrimidine → PPi + Thiamine phosphate in the cytosol. 2-methyl-4-amino-5-hydroxymethylpyrimidine-diphosphate:4-methyl-5-(2-phosphoethyl)-thiazole 2-methyl-4-aminopyridine-5-methenyltransferase (EC 2.5.1.3), encoded by NC_004307_2_115.
- H+ + 4-Amino-2-methyl-5-diphosphomethylpyrimidine + 2-(2-Carboxy-4-methylthiazol-5-yl)ethyl phosphate → CO2 + PPi + Thiamine phosphate in the cytosol. thiamine-phosphate diphosphorylase (EC 2.5.1.3), encoded by NC_004307_2_115.

thiamine diphosphate biosynthesis I (E. coli)
- 4-Methyl-5--2-phosphoethyl-thiazole + 4-Amino-2-methyl-5-diphosphomethylpyrimidine → PPi + Thiamine phosphate in the cytosol. 2-methyl-4-amino-5-hydroxymethylpyrimidine-diphosphate:4-methyl-5-(2-phosphoethyl)-thiazole 2-methyl-4-aminopyridine-5-methenyltransferase (EC 2.5.1.3), encoded by NC_004307_2_115.
- H+ + 4-Amino-2-methyl-5-diphosphomethylpyrimidine + 2-(2-Carboxy-4-methylthiazol-5-yl)ethyl phosphate → CO2 + PPi + Thiamine phosphate in the cytosol. thiamine-phosphate diphosphorylase (EC 2.5.1.3), encoded by NC_004307_2_115.

galactitol degradation
- ATP + D-Tagatose 6-phosphate → H+ + ADP + D-Tagatose 1,6-biphosphate in the cytosol. ATP:D-tagatose-6-phosphate 1-phosphotransferase (EC 2.7.1.11), no gene assigned.

lactose and galactose degradation I
- ATP + D-Tagatose 6-phosphate → H+ + ADP + D-Tagatose 1,6-biphosphate in the cytosol. ATP:D-tagatose-6-phosphate 1-phosphotransferase (EC 2.7.1.11), no gene assigned.

N-acetyl-D-galactosamine degradation
- ATP + D-Tagatose 6-phosphate → H+ + ADP + D-Tagatose 1,6-biphosphate in the cytosol. ATP:D-tagatose-6-phosphate 1-phosphotransferase (EC 2.7.1.11), no gene assigned.

D-galactosamine and N-acetyl-D-galactosamine degradation
- ATP + D-Tagatose 6-phosphate → H+ + ADP + D-Tagatose 1,6-biphosphate in the cytosol. ATP:D-tagatose-6-phosphate 1-phosphotransferase (EC 2.7.1.11), no gene assigned.

fructose degradation
- ATP + D-Tagatose 6-phosphate → H+ + ADP + D-Tagatose 1,6-biphosphate in the cytosol. ATP:D-tagatose-6-phosphate 1-phosphotransferase (EC 2.7.1.11), no gene assigned.

D-arabinose degradation I
- ATP + L-Fuculose → H+ + ADP + L-Fuculose1-phosphate in the cytosol. ATP:L-fuculose 1-phosphotransferase (EC 2.7.1.51), encoded by NC_004307_2_996.

fucose degradation
- ATP + L-Fuculose → H+ + ADP + L-Fuculose1-phosphate in the cytosol. ATP:L-fuculose 1-phosphotransferase (EC 2.7.1.51), encoded by NC_004307_2_996.

4-nitrotoluene degradation I
- H2O + NAD + Protocatechuatealdehyde ⇌ 2 H+ + NADH + Homoprotocatechuate in the cytosol. 3,4-Dihydroxyphenylacetaldehyde:NAD+ oxidoreductase (EC 1.2.1.3), encoded by NC_004307_2_1599.

p-cymene degradation to p-cumate
- H2O + NAD + Protocatechuatealdehyde ⇌ 2 H+ + NADH + Homoprotocatechuate in the cytosol. 3,4-Dihydroxyphenylacetaldehyde:NAD+ oxidoreductase (EC 1.2.1.3), encoded by NC_004307_2_1599.

(-)-dehydrodiconiferyl alcohol degradation
- H2O + NAD + Protocatechuatealdehyde ⇌ 2 H+ + NADH + Homoprotocatechuate in the cytosol. 3,4-Dihydroxyphenylacetaldehyde:NAD+ oxidoreductase (EC 1.2.1.3), encoded by NC_004307_2_1599.

L-proline degradation I
- L-Glutamate5-semialdehyde → H+ + H2O + 1-Pyrroline-5-carboxylate in the cytosol. L-glutamate 5-semialdehyde dehydratase (spontaneous), no gene assigned.
- L-Proline + Ubiquinone-8 → H+ + 1-Pyrroline-5-carboxylate + Ubiquinol-8 in the cytosol. proline oxidase (EC 1.5.1.2), encoded by NC_004307_2_619.

ethylene biosynthesis II (microbes)
- L-Glutamate5-semialdehyde → H+ + H2O + 1-Pyrroline-5-carboxylate in the cytosol. L-glutamate 5-semialdehyde dehydratase (spontaneous), no gene assigned.

indolmycin biosynthesis
- L-Glutamate5-semialdehyde → H+ + H2O + 1-Pyrroline-5-carboxylate in the cytosol. L-glutamate 5-semialdehyde dehydratase (spontaneous), no gene assigned.
- H2O + 2-amino-2-deoxyisochorismic acid → Pyruvate + H+ + trans-2,3-dihydro-3-hydroxyanthranilic acid in the cytosol. phenazine-1-carboxylic acid synthesis, step 2 (EC 1.1.1.399), encoded by NC_004307_2_153.

tetrahydromethanopterin biosynthesis
- Dihydroneopterin → Glycolaldehyde + 6-hydroxymethyl dihydropterin in the cytosol. 2-amino-4-hydroxy-6-(D-erythro-1,2,3-trihydroxypropyl)-7,8-dihydropteridine glycolaldehyde-lyase (EC 4.1.2.25), no gene assigned.

6-hydroxymethyl-dihydropterin diphosphate biosynthesis III (Chlamydia)
- Dihydroneopterin → Glycolaldehyde + 6-hydroxymethyl dihydropterin in the cytosol. 2-amino-4-hydroxy-6-(D-erythro-1,2,3-trihydroxypropyl)-7,8-dihydropteridine glycolaldehyde-lyase (EC 4.1.2.25), no gene assigned.

eumelanin biosynthesis
- L-Dopachrome → DHICA in the cytosol. L-Dopachrome delta7-delta2-isomerase (EC 5.3.3.12), encoded by NC_004307_2_1201.

anthranilate degradation II (aerobic)
- 2 H+ + 2 NADH + O2 + Anthranilyl-CoA → H2O + 2 NAD + 2-Amino-5-oxo-cyclohex-1-enecarboxy-CoA in the cytosol. anthranilyl-CoA,NADH:oxygen oxidoreductase (de-aromatizing) (EC 1.14.13.40), encoded by NC_004307_2_914.
- 2 H+ + 2 NADPH + O2 + Anthranilyl-CoA → H2O + 2 NADP + 2-Amino-5-oxo-cyclohex-1-enecarboxy-CoA in the cytosol. anthranilyl-CoA,NADH:oxygen oxidoreductase (de-aromatizing) (EC 1.14.13.40), encoded by NC_004307_2_914.

L-arginine degradation II (AST pathway)
- 2-Oxoglutarate + N2-Succinyl-L-ornithine ⇌ L-Glutamate + N-Succinyl-L-glutamate 5-semialdehyde in the cytosol. N2-succinyl-L-ornithine:2-oxoglutarate 5-aminotransferase (EC 2.6.1.81), encoded by NC_004307_2_757.

2-methylcitrate cycle II
- Methylisocitrate ⇌ H2O + cis-2-Methylaconitate in the cytosol. (2S,3R)-3-Hydroxybutane-1,2,3-tricarboxylate hydro-lyase (EC 4.2.1.99), encoded by NC_004307_2_240.

2-methylcitrate cycle I
- Methylisocitrate ⇌ H2O + cis-2-Methylaconitate in the cytosol. (2S,3R)-3-Hydroxybutane-1,2,3-tricarboxylate hydro-lyase (EC 4.2.1.99), encoded by NC_004307_2_240.

lactose degradation II
- H2O + 3-Ketolactose → beta-D-Glucose + 3-Keto-beta-D-galactose in the cytosol. 3-Ketolactose galactohydrolase (EC 3.2.1.23), encoded by NC_004307_2_670 or NC_004307_2_864 or NC_004307_2_981.

1,2-dichloroethane degradation
- H2O + NAD + 2-Chloroethanal ⇌ 2 H+ + NADH + Chloroacetic acid in the cytosol. Chloroacetaldehyde:NAD+ oxidoreductase (EC 1.2.1.3), encoded by NC_004307_2_1599.

di-trans,poly-cis-undecaprenyl phosphate biosynthesis
- H2O + Bactoprenyl diphosphate → 2 H+ + Phosphate + Undecaprenylphosphate in the cytosol. Undecaprenyl-diphosphate phosphohydrolase (EC 3.6.1.27), encoded by NC_004307_2_407.

2-carboxy-1,4-naphthoquinol biosynthesis
- H+ + 2-Oxoglutarate + Isochorismate → CO2 + Pyruvate + SHCHC in the cytosol. menaquinone biosynthesis protein-related (EC 2.2.1.9), no gene assigned.
- H+ + 2-Oxoglutarate + Isochorismate → CO2 + 2-Succinyl-5-enolpyruvyl-6-hydroxy-3-cyclohexene-1-carboxylate in the cytosol. 2-succinyl-5-enolpyruvyl-6-hydroxy-3-cyclohexene-1-carboxylate synthase (EC 2.2.1.9), encoded by NC_004307_2_953.

pyridoxal 5'-phosphate biosynthesis II
- L-Glutamine + Glyceraldehyde3-phosphate + D-Ribulose5-phosphate → H+ + 3 H2O + Phosphate + L-Glutamate + Pyridoxal phosphate in the cytosol. Pyridoxal 5-phosphate synthase (EC 4.3.3.6), encoded by NC_004307_2_841 and NC_004307_2_842.

mupirocin biosynthesis
- Malonyl-CoA + ACP → CoA + Malonyl-acyl-carrierprotein- in the cytosol. Malonyl-CoA:[acyl-carrier-protein] S-malonyltransferase (EC 2.3.1.85, 2.3.1.86), encoded by NC_004307_2_1766 or NC_004307_2_361 or NC_004307_2_545 or NC_004307_2_988.
- Acetyl-CoA + dTDP-4-amino-4,6-dideoxy-D-galactose → H+ + CoA + dTDP-4-acetamido-4,6-dideoxy-D-galactose in the cytosol. dTDP-4-amino-4,6-dideoxy-D-glucose acetyltransferase (EC 4.6.1.12), encoded by NC_004307_2_691.

bryostatin biosynthesis
- Malonyl-CoA + ACP → CoA + Malonyl-acyl-carrierprotein- in the cytosol. Malonyl-CoA:[acyl-carrier-protein] S-malonyltransferase (EC 2.3.1.85, 2.3.1.86), encoded by NC_004307_2_1766 or NC_004307_2_361 or NC_004307_2_545 or NC_004307_2_988.

pederin biosynthesis
- Malonyl-CoA + ACP → CoA + Malonyl-acyl-carrierprotein- in the cytosol. Malonyl-CoA:[acyl-carrier-protein] S-malonyltransferase (EC 2.3.1.85, 2.3.1.86), encoded by NC_004307_2_1766 or NC_004307_2_361 or NC_004307_2_545 or NC_004307_2_988.

PWY-8438
- Malonyl-CoA + ACP → CoA + Malonyl-acyl-carrierprotein- in the cytosol. Malonyl-CoA:[acyl-carrier-protein] S-malonyltransferase (EC 2.3.1.85, 2.3.1.86), encoded by NC_004307_2_1766 or NC_004307_2_361 or NC_004307_2_545 or NC_004307_2_988.

mycobactin biosynthesis
- Malonyl-CoA + ACP → CoA + Malonyl-acyl-carrierprotein- in the cytosol. Malonyl-CoA:[acyl-carrier-protein] S-malonyltransferase (EC 2.3.1.85, 2.3.1.86), encoded by NC_004307_2_1766 or NC_004307_2_361 or NC_004307_2_545 or NC_004307_2_988.

glycerol degradation I
- Glycerol [cytosol] ⇌ Glycerol [extracellular space]. glycerol transport in/out via diffusion reversible, no gene assigned.

L-glutamate biosynthesis V
- 2 H+ + 2-Oxoglutarate + L-Glutamine + 2 Reducedferredoxin → 2 L-Glutamate + 2 Oxidizedferredoxin in the cytosol. L-Glutamate:ferredoxin oxidoreductase (transaminating) (EC 1.4.7.1), encoded by NC_004307_2_520.

photosynthesis light reactions
- H+ + NADP + 2 Reducedferredoxin → NADPH + 2 Oxidizedferredoxin in the cytosol. Ferredoxin:NADP+ oxidoreductase (EC 1.18.1.2), encoded by NC_004307_2_1273.

NADPH to cytochrome c oxidase via plastocyanin
- H+ + NADP + 2 Reducedferredoxin → NADPH + 2 Oxidizedferredoxin in the cytosol. Ferredoxin:NADP+ oxidoreductase (EC 1.18.1.2), encoded by NC_004307_2_1273.

L-selenocysteine biosynthesis I (bacteria)
- ATP + L-Serine + tRNA(Ser) ⇌ 2 H+ + AMP + PPi + L-Seryl-tRNA(Ser) in the cytosol. L-Serine:tRNA(Ser) ligase (AMP-forming) (EC 6.1.1.11), encoded by NC_004307_2_1656.

queuosine biosynthesis
- Base Q + tRNA guanine ⇌ H+ + Guanine + tRNA queuine in the cytosol. tRNA-guanine:queuine tRNA-ribosyltransferase (EC 2.4.2.29), encoded by NC_004307_2_1277.

queuosine biosynthesis II (queuine salvage)
- Base Q + tRNA guanine ⇌ H+ + Guanine + tRNA queuine in the cytosol. tRNA-guanine:queuine tRNA-ribosyltransferase (EC 2.4.2.29), encoded by NC_004307_2_1277.

queuosine biosynthesis III (queuosine salvage)
- Base Q + tRNA guanine ⇌ H+ + Guanine + tRNA queuine in the cytosol. tRNA-guanine:queuine tRNA-ribosyltransferase (EC 2.4.2.29), encoded by NC_004307_2_1277.

glyoxylate assimilation
- ATP + H2CO3 + Holo-[carboxylase] → H+ + ADP + Phosphate + Carboxybiotin-carboxyl-carrier protein in the cytosol. biotin-carboxyl-carrier-protein:carbon-dioxide ligase (ADP-forming) (EC 6.3.4.14), encoded by NC_004307_2_1554.

biotin-carboxyl carrier protein assembly
- ATP + H2CO3 + Holo-[carboxylase] → H+ + ADP + Phosphate + Carboxybiotin-carboxyl-carrier protein in the cytosol. biotin-carboxyl-carrier-protein:carbon-dioxide ligase (ADP-forming) (EC 6.3.4.14), encoded by NC_004307_2_1554.

tetrapyrrole biosynthesis I (from glutamate)
- ATP + L-Glutamate + tRNA-Glu → H+ + AMP + PPi + L-Glutamyl-tRNA-Glu in the cytosol. L-Glutamate:tRNA(Glu) ligase (AMP-forming) (EC 6.1.1.17), encoded by NC_004307_2_1193.

EXO-GALACTAN DEG
- H2O + Galactan → 2 Galactose in the extracellular space. Galactan galactohydrolase (EC 3.2.1.145), encoded by NC_004307_2_1432.

4-amino-2-methyl-5-diphosphomethylpyrimidine biosynthesis
- H2O + NAD + AIR → 4 H+ + NADH + 2 Formate + 4-Amino-5-phosphomethyl-2-methylpyrimidine in the cytosol. 4-amino-2-methyl-5-phosphomethylpyrimidine synthetase (EC 4.1.99.17), encoded by NC_004307_2_115.
- S-Adenosyl-L-methionine + AIR → 2 H+ + L-Methionine + Formate + 4-Amino-5-phosphomethyl-2-methylpyrimidine + CO + 5'-Deoxyadenosine in the cytosol. thiC (gene name) (EC 4.1.99.17), encoded by NC_004307_2_115.

D-galactarate degradation I
- ATP + Glycerate → H+ + ADP + 2-Phospho-D-glycerate in the cytosol. ATP:(R)-glycerate 2-phosphotransferase (EC 2.7.1.165), encoded by NC_004307_2_532.

D-glucarate degradation I
- ATP + Glycerate → H+ + ADP + 2-Phospho-D-glycerate in the cytosol. ATP:(R)-glycerate 2-phosphotransferase (EC 2.7.1.165), encoded by NC_004307_2_532.

2-deoxy-D-ribose degradation II
- ATP + Glycerate → H+ + ADP + 2-Phospho-D-glycerate in the cytosol. ATP:(R)-glycerate 2-phosphotransferase (EC 2.7.1.165), encoded by NC_004307_2_532.

2-O-alpha-mannosyl-D-glycerate degradation
- ATP + Glycerate → H+ + ADP + 2-Phospho-D-glycerate in the cytosol. ATP:(R)-glycerate 2-phosphotransferase (EC 2.7.1.165), encoded by NC_004307_2_532.

glycine betaine biosynthesis II (Gram-positive bacteria)
- NAD + Choline → H+ + NADH + Betaine aldehyde in the cytosol. choline dehydrogenase (EC 1.1.1.1), encoded by NC_004307_2_1693.

L-arginine degradation VII (arginase 3 pathway)
- NAD + 6-Phospho-D-gluconate → CO2 + NADH + D-Ribulose5-phosphate in the cytosol. rxn11040 (EC 1.1.1.44), encoded by NC_004307_2_1171.

L-ornithine degradation I (L-proline biosynthesis)
- NAD + 6-Phospho-D-gluconate → CO2 + NADH + D-Ribulose5-phosphate in the cytosol. rxn11040 (EC 1.1.1.44), encoded by NC_004307_2_1171.

L-proline biosynthesis II (from arginine)
- NAD + 6-Phospho-D-gluconate → CO2 + NADH + D-Ribulose5-phosphate in the cytosol. rxn11040 (EC 1.1.1.44), encoded by NC_004307_2_1171.

L-arginine degradation IX (arginine:pyruvate transaminase pathway)
- Pyruvate + L-Arginine ⇌ L-Alanine + 2-Oxo-5-guanidinopentanoate in the cytosol. L-arginine:pyruvate aminotransferase (EC 2.6.1.84), encoded by NC_004307_2_1338 or NC_004307_2_1542.
- Pyruvate + L-Arginine ⇌ L-Alanine + 2-Oxoarginine in the cytosol. L-Arginine pyruvate transaminase (EC 2.6.1.84), encoded by NC_004307_2_1338 or NC_004307_2_1542.

aminopropylcadaverine biosynthesis
- S-Adenosylmethioninamine + Cadaverine ⇌ H+ + 5-Methylthioadenosine + Aminopropylcadaverine in the cytosol. S-adenosylmethioninamine:cadaverine 3-aminopropyltransferase (EC 2.5.1.16), encoded by NC_004307_2_209.

(5R)-carbapenem carboxylate biosynthesis
- L-Proline + Ubiquinone-8 → H+ + 1-Pyrroline-5-carboxylate + Ubiquinol-8 in the cytosol. proline oxidase (EC 1.5.1.2), encoded by NC_004307_2_619.

proline to cytochrome bo oxidase electron transfer
- L-Proline + Ubiquinone-8 → H+ + 1-Pyrroline-5-carboxylate + Ubiquinol-8 in the cytosol. proline oxidase (EC 1.5.1.2), encoded by NC_004307_2_619.

phenazine-1-carboxylate biosynthesis
- H2O + 2-amino-2-deoxyisochorismic acid → Pyruvate + H+ + trans-2,3-dihydro-3-hydroxyanthranilic acid in the cytosol. phenazine-1-carboxylic acid synthesis, step 2 (EC 1.1.1.399), encoded by NC_004307_2_153.

validamycin biosynthesis
- H2O + 2-amino-2-deoxyisochorismic acid → Pyruvate + H+ + trans-2,3-dihydro-3-hydroxyanthranilic acid in the cytosol. phenazine-1-carboxylic acid synthesis, step 2 (EC 1.1.1.399), encoded by NC_004307_2_153.

L-rhamnose degradation III
- H2O + 2-amino-2-deoxyisochorismic acid → Pyruvate + H+ + trans-2,3-dihydro-3-hydroxyanthranilic acid in the cytosol. phenazine-1-carboxylic acid synthesis, step 2 (EC 1.1.1.399), encoded by NC_004307_2_153.

2-methylpropene degradation
- H2O + 2-amino-2-deoxyisochorismic acid → Pyruvate + H+ + trans-2,3-dihydro-3-hydroxyanthranilic acid in the cytosol. phenazine-1-carboxylic acid synthesis, step 2 (EC 1.1.1.399), encoded by NC_004307_2_153.

methyl tert-butyl ether degradation
- H2O + 2-amino-2-deoxyisochorismic acid → Pyruvate + H+ + trans-2,3-dihydro-3-hydroxyanthranilic acid in the cytosol. phenazine-1-carboxylic acid synthesis, step 2 (EC 1.1.1.399), encoded by NC_004307_2_153.

D-threitol degradation
- H2O + 2-amino-2-deoxyisochorismic acid → Pyruvate + H+ + trans-2,3-dihydro-3-hydroxyanthranilic acid in the cytosol. phenazine-1-carboxylic acid synthesis, step 2 (EC 1.1.1.399), encoded by NC_004307_2_153.

L-threitol degradation
- H2O + 2-amino-2-deoxyisochorismic acid → Pyruvate + H+ + trans-2,3-dihydro-3-hydroxyanthranilic acid in the cytosol. phenazine-1-carboxylic acid synthesis, step 2 (EC 1.1.1.399), encoded by NC_004307_2_153.

erythritol degradation II
- H2O + 2-amino-2-deoxyisochorismic acid → Pyruvate + H+ + trans-2,3-dihydro-3-hydroxyanthranilic acid in the cytosol. phenazine-1-carboxylic acid synthesis, step 2 (EC 1.1.1.399), encoded by NC_004307_2_153.

erythritol degradation I
- H2O + 2-amino-2-deoxyisochorismic acid → Pyruvate + H+ + trans-2,3-dihydro-3-hydroxyanthranilic acid in the cytosol. phenazine-1-carboxylic acid synthesis, step 2 (EC 1.1.1.399), encoded by NC_004307_2_153.

D-apionate degradation II (RLP decarboxylase)
- H2O + 2-amino-2-deoxyisochorismic acid → Pyruvate + H+ + trans-2,3-dihydro-3-hydroxyanthranilic acid in the cytosol. phenazine-1-carboxylic acid synthesis, step 2 (EC 1.1.1.399), encoded by NC_004307_2_153.

D-apionate degradation I (xylose isomerase family decarboxylase)
- H2O + 2-amino-2-deoxyisochorismic acid → Pyruvate + H+ + trans-2,3-dihydro-3-hydroxyanthranilic acid in the cytosol. phenazine-1-carboxylic acid synthesis, step 2 (EC 1.1.1.399), encoded by NC_004307_2_153.

diazepinomicin biosynthesis
- H2O + 2-amino-2-deoxyisochorismic acid → Pyruvate + H+ + trans-2,3-dihydro-3-hydroxyanthranilic acid in the cytosol. phenazine-1-carboxylic acid synthesis, step 2 (EC 1.1.1.399), encoded by NC_004307_2_153.

molybdopterin biosynthesis
- L-Cysteine + a [ThiI sulfur-carrier protein]-L-cysteine → L-Alanine + a ThiI persulfide in the cytosol. RXN-9787 (EC 2.8.1.7), encoded by NC_004307_2_222 or NC_004307_2_556.
- 2 Reducedferredoxin + a ThiI persulfide + Adenylated-ThiS-Proteins → AMP + 2 Oxidizedferredoxin + a [ThiI sulfur-carrier protein]-L-cysteine + C-terminal Gly-NH-CH(2)-C(O)SH residue in the cytosol. RXN-9788 (EC 2.8.1.7), encoded by NC_004307_2_222 or NC_004307_2_556.

[2Fe-2S] iron-sulfur cluster biosynthesis
- L-Cysteine + a [ThiI sulfur-carrier protein]-L-cysteine → L-Alanine + a ThiI persulfide in the cytosol. RXN-9787 (EC 2.8.1.7), encoded by NC_004307_2_222 or NC_004307_2_556.
- 2 Reducedferredoxin + a ThiI persulfide + Adenylated-ThiS-Proteins → AMP + 2 Oxidizedferredoxin + a [ThiI sulfur-carrier protein]-L-cysteine + C-terminal Gly-NH-CH(2)-C(O)SH residue in the cytosol. RXN-9788 (EC 2.8.1.7), encoded by NC_004307_2_222 or NC_004307_2_556.

tRNA-uridine 2-thiolation and selenation (bacteria)
- L-Cysteine + a [ThiI sulfur-carrier protein]-L-cysteine → L-Alanine + a ThiI persulfide in the cytosol. RXN-9787 (EC 2.8.1.7), encoded by NC_004307_2_222 or NC_004307_2_556.
- 2 Reducedferredoxin + a ThiI persulfide + Adenylated-ThiS-Proteins → AMP + 2 Oxidizedferredoxin + a [ThiI sulfur-carrier protein]-L-cysteine + C-terminal Gly-NH-CH(2)-C(O)SH residue in the cytosol. RXN-9788 (EC 2.8.1.7), encoded by NC_004307_2_222 or NC_004307_2_556.

bis(guanylyl molybdopterin) cofactor sulfurylation
- L-Cysteine + a [ThiI sulfur-carrier protein]-L-cysteine → L-Alanine + a ThiI persulfide in the cytosol. RXN-9787 (EC 2.8.1.7), encoded by NC_004307_2_222 or NC_004307_2_556.
- 2 Reducedferredoxin + a ThiI persulfide + Adenylated-ThiS-Proteins → AMP + 2 Oxidizedferredoxin + a [ThiI sulfur-carrier protein]-L-cysteine + C-terminal Gly-NH-CH(2)-C(O)SH residue in the cytosol. RXN-9788 (EC 2.8.1.7), encoded by NC_004307_2_222 or NC_004307_2_556.

cytidylyl molybdenum cofactor sulfurylation
- L-Cysteine + a [ThiI sulfur-carrier protein]-L-cysteine → L-Alanine + a ThiI persulfide in the cytosol. RXN-9787 (EC 2.8.1.7), encoded by NC_004307_2_222 or NC_004307_2_556.
- 2 Reducedferredoxin + a ThiI persulfide + Adenylated-ThiS-Proteins → AMP + 2 Oxidizedferredoxin + a [ThiI sulfur-carrier protein]-L-cysteine + C-terminal Gly-NH-CH(2)-C(O)SH residue in the cytosol. RXN-9788 (EC 2.8.1.7), encoded by NC_004307_2_222 or NC_004307_2_556.

L-alanine biosynthesis III
- L-Cysteine + a [ThiI sulfur-carrier protein]-L-cysteine → L-Alanine + a ThiI persulfide in the cytosol. RXN-9787 (EC 2.8.1.7), encoded by NC_004307_2_222 or NC_004307_2_556.
- 2 Reducedferredoxin + a ThiI persulfide + Adenylated-ThiS-Proteins → AMP + 2 Oxidizedferredoxin + a [ThiI sulfur-carrier protein]-L-cysteine + C-terminal Gly-NH-CH(2)-C(O)SH residue in the cytosol. RXN-9788 (EC 2.8.1.7), encoded by NC_004307_2_222 or NC_004307_2_556.

5,6-dimethylbenzimidazole biosynthesis II (anaerobic)
- NADH + S-Adenosyl-L-methionine + AIR → H+ + Phosphate + NAD + NH3 + L-Methionine + Formate + 5'-Deoxyadenosine + 5-hydroxybenzimidazole in the cytosol. 5-hydroxybenzimidazole synthase (EC 4.1.99.23), encoded by NC_004307_2_115.

PWY-8095
- NADH + S-Adenosyl-L-methionine + AIR → H+ + Phosphate + NAD + NH3 + L-Methionine + Formate + 5'-Deoxyadenosine + 5-hydroxybenzimidazole in the cytosol. 5-hydroxybenzimidazole synthase (EC 4.1.99.23), encoded by NC_004307_2_115.

PWY-8096
- NADH + S-Adenosyl-L-methionine + AIR → H+ + Phosphate + NAD + NH3 + L-Methionine + Formate + 5'-Deoxyadenosine + 5-hydroxybenzimidazole in the cytosol. 5-hydroxybenzimidazole synthase (EC 4.1.99.23), encoded by NC_004307_2_115.

PWY-8097
- NADH + S-Adenosyl-L-methionine + AIR → H+ + Phosphate + NAD + NH3 + L-Methionine + Formate + 5'-Deoxyadenosine + 5-hydroxybenzimidazole in the cytosol. 5-hydroxybenzimidazole synthase (EC 4.1.99.23), encoded by NC_004307_2_115.

PWY-8431
- H2O + 2-iminiopropanoate → Pyruvate + NH3 in the cytosol. 2-iminopropanoate deaminase (EC 3.5.99.10), no gene assigned.

D-serine degradation
- H2O + 2-iminiopropanoate → Pyruvate + NH3 in the cytosol. 2-iminopropanoate deaminase (EC 3.5.99.10), no gene assigned.

L-tryptophan degradation II (via pyruvate)
- H2O + 2-iminiopropanoate → Pyruvate + NH3 in the cytosol. 2-iminopropanoate deaminase (EC 3.5.99.10), no gene assigned.

sulfoquinovose degradation I
- 6-deoxy-6-sulfo-D-glucopyranose ⇌ 6-deoxy-6-sulfo-D-fructofuranose in the cytosol. sulfoquinovose isomerase (EC 5.3.1.31), encoded by NC_004307_2_182.

sulfoquinovose degradation III
- 6-deoxy-6-sulfo-D-glucopyranose ⇌ 6-deoxy-6-sulfo-D-fructofuranose in the cytosol. sulfoquinovose isomerase (EC 5.3.1.31), encoded by NC_004307_2_182.

sulfoquinovose degradation V
- 6-deoxy-6-sulfo-D-glucopyranose ⇌ 6-deoxy-6-sulfo-D-fructofuranose in the cytosol. sulfoquinovose isomerase (EC 5.3.1.31), encoded by NC_004307_2_182.

sulfoquinovose degradation VI
- 6-deoxy-6-sulfo-D-glucopyranose ⇌ 6-deoxy-6-sulfo-D-fructofuranose in the cytosol. sulfoquinovose isomerase (EC 5.3.1.31), encoded by NC_004307_2_182.

2FLHYD
- H2O [cytosol] + ATP [cytosol] + 2-Fucosyllactose-e0 [extracellular space] → H+ [cytosol] + ADP [cytosol] + Phosphate [cytosol] + 2-Fucosyllactose-c0 [cytosol]. 2-Fucosyllactose ABC transporter, encoded by NC_004307_2_1658 and (NC_004307_2_1659 or NC_004307_2_866 or NC_004307_2_983) and (NC_004307_2_1660 or NC_004307_2_865 or NC_004307_2_982).

trehalose biosynthesis V
- H2O + Glycogen → Maltose + Amylotriose in the extracellular space. debranching enzyme, glycogen α-1,6-glucanohydrolase (EC 3.2.1.68), encoded by NC_004307_2_1597 or NC_004307_2_675.